One subsystem of 554.0 (lanl/friendlyNets), a genome-scale metabolic model of Pectobacterium carotovorum: 8 reactions and 7 genes.
The model file names no subsystems; reactions are grouped by the subsystem or pathway that their identifiers have in BiGG, VMH, KEGG or MetaCyc, so a group may be only a fragment of its pathway.

1. Biotin sulfoxide reductase
   NADPH + H+ + d-biotin d-sulfoxide ⇌ H2O + NADP + BIOT  (cytosol)
   Genes: WP_205946984.1 or WP_205946984.1

2. Biotin:CoA ligase (AMP-forming), EC 6.2.1.11, 6.3.4.10, 6.3.4.11
   BIOT + ATP → PPi + Biotinyl-5-AMP  (cytosol)
   Genes: WP_205947241.1

3. Biotinyl-5'-AMP:apo-[carboxylase] ligase (AMP-forming), EC 6.3.4.10, 6.3.4.11, 6.3.4.15
   Biotinyl-5-AMP + Apo-[carboxylase] ⇌ AMP + H+ + Holo-[carboxylase]  (cytosol)
   Genes: WP_205947241.1

4. 6-Carboxyhexanoyl-CoA:L-alanine C-carboxyhexanoyltransferase (decarboxylating), EC 2.3.1.47
   Pimeloyl-CoA + L-Alanine + H+ → CoA + CO2 + 8-Amino-7-oxononanoate  (cytosol)
   Genes: WP_205947921.1

5. S-Adenosyl-L-methionine:8-amino-7-oxononanoate aminotransferase, EC 2.6.1.62
   8-Amino-7-oxononanoate + S-Adenosyl-L-methionine ⇌ 7-8-Diaminononanoate + S-Adenosyl-4-methylthio-2-oxobutanoate  (cytosol)
   Genes: WP_205947920.1

6. 7,8-Diaminononanoate:carbon-dioxide cyclo-ligase, EC 6.3.3.3
   ATP + CO2 + 7-8-Diaminononanoate → Dethiobiotin + ADP + Phosphate + 3 H+  (cytosol)
   Genes: WP_015840279.1 or WP_205947923.1

7. pimelyl-[acyl-carrier protein] methyl ester hydrolase, EC 3.1.1.85
   O-[S-(6-methoxycarbonylhexanoyl)pantetheine-4'-phosphoryl]-L-serine(1-) residue + H2O ⇌ Methanol + 7-Hydroxy-7-oxoheptanoyl-[acyl-carrier protein]  (cytosol)
   Genes: WP_205947433.1

8. RXN-11484, EC 2.3.1.47
   L-Alanine + H+ + 7-Hydroxy-7-oxoheptanoyl-[acyl-carrier protein] → CO2 + 8-Amino-7-oxononanoate + ACP  (cytosol)
   Genes: WP_205947921.1

Genes: WP_205947241.1, WP_205947920.1, WP_015840279.1, WP_205947923.1, WP_205946984.1, WP_205947921.1, WP_205947433.1

Subsystem: Biotin metabolism